# De Novo Triacylglycerol Biosynthesis TG(15:0/22:1(13Z)/18:3(6Z,9Z,12Z)) (SMP0017267, PW018142)

Organism: Homo sapiens
Category: Metabolic

## Description
A triglyceride (TG, triacylglycerol, TAG, or triacylglyceride) is an ester derived from glycerol and three fatty acids. Triglycerides are the main constituents of body fat in humans and other animals, as well as vegetable fat. They are also present in the blood to enable the bidirectional transference of adipose fat and blood glucose from the liver, and are a major component of human skin oils. (Wikipedia) De novo biosynthesis of triglycerides is also known as the phosphatidic acid pathway, and it is mainly associated with the liver and adipose tissue. All membrane-localized enzymes are coloured dark green in the image. First, dihydroxyacetone phosphate (or glycerone phosphate) from glycolysis is used by the cytosolic enzyme glycerol-3-phosphate dehydrogenase [NAD(+)] to synthesize sn-glycerol 3-phosphate. Second, the mitochondrial outer membrane enzyme glycerol-3-phosphate acyltransferase esterifies an acyl-group to the sn-1 position of sn-glycerol 3-phosphate to form 1-acyl-sn-glycerol 3-phosphate (lysophosphatidic acid or LPA). The next three steps are localized to the endoplasmic reticulum membrane. The enzyme 1-acyl-sn-glycerol-3-phosphate acyltransferase converts LPA into phosphatidic acid (1,2-diacyl-sn-glycerol 3-phosphate) by esterifying an acyl-group to the sn-2 position of the glycerol backbone. Next, magnesium-dependent phosphatidate phosphatase catalyzes the conversion of phosphatidic acid into diacylglycerol. Last, the enzyme diacylglycerol O-acyltransferase synthesizes triacylglycerol from diacylglycerol and a fatty acyl-CoA.

## Steps
1. NADH + Dihydroxyacetone phosphate + Hydrogen Ion => NAD + Glycerol 3-phosphate; enzyme: Glycerol-3-phosphate dehydrogenase [NAD(+)], cytoplasmic (GPD1)
2. Pentadecanoyl-CoA + Glycerol 3-phosphate => Coenzyme A + LPA(15:0/0:0); enzyme: Glycerol-3-phosphate acyltransferase 1, mitochondrial (GPAM)
3. LPA(15:0/0:0) + Erucoyl-CoA => Coenzyme A + PA(15:0/22:1(13Z)); enzyme: 1-acyl-sn-glycerol-3-phosphate acyltransferase alpha (AGPAT1)
4. PA(15:0/22:1(13Z)) + Water => DG(15:0/22:1(13Z)/0:0) + Phosphate; enzyme: Phosphatidate phosphatase LPIN1 (LPIN1)
5. gamma-Linolenoyl-CoA + DG(15:0/22:1(13Z)/0:0) => Coenzyme A + TG(15:0/22:1(13Z)/18:3(6Z,9Z,12Z)); enzyme: Diacylglycerol O-acyltransferase 1 (DGAT1)

## Linked pathways
Glycolysis via Dihydroxyacetone phosphate

## Proteins
Glycerol-3-phosphate acyltransferase 1, mitochondrial (GPAM, Q9HCL2); Glycerol-3-phosphate dehydrogenase [NAD(+)], cytoplasmic (GPD1, P21695); 1-acyl-sn-glycerol-3-phosphate acyltransferase alpha (AGPAT1, Q99943); Diacylglycerol O-acyltransferase 1 (DGAT1, O75907); Phosphatidate phosphatase LPIN1 (LPIN1, Q14693)

## Metabolites
Coenzyme A; DG(15:0/22:1(13Z)/0:0); Dihydroxyacetone phosphate; Erucoyl-CoA; Glycerol 3-phosphate; Hydrogen Ion; LPA(15:0/0:0); NAD; NADH; PA(15:0/22:1(13Z)); Pentadecanoyl-CoA; Phosphate; TG(15:0/22:1(13Z)/18:3(6Z,9Z,12Z)); Water; gamma-Linolenoyl-CoA

## References
PMID 18238778, PMID 21873652, PMID 16214399, PMID 8944226, PMID 24549054, PMID 7772607, PMID 14702039, PMID 17974005